# Nitrogen cycle - Actinacidiphila bryophytorum
KEGG pathway abry01310
Organism: Actinacidiphila bryophytorum (Prokaryotes > Bacteria > Actinomycetota > Actinacidiphila)
Genes are placed on KEGG's reference pathway by orthology. The organism may not use every step.
Class: Pathway map

## Dissimilatory nitrate reduction, nitrate => ammonia (module M00530, complete in this genome)
(1) Nitrate => Nitrite. Nitrite + Acceptor + H2O <=> Nitrate + Reduced acceptor (R00798, EC 1.7.99.-). Catalysed by nitrate reductase / nitrite oxidoreductase, alpha subunit: NYE86_20675; nitrate reductase / nitrite oxidoreductase, beta subunit: narH (NYE86_20680); nitrate reductase gamma subunit: narI (NYE86_20690). Alternatively: Nitrate + Hydroquinone <=> Nitrite + Quinone + H2O (R09497, EC 1.7.5.1). Catalysed by nitrate reductase / nitrite oxidoreductase, alpha subunit: NYE86_20675; nitrate reductase / nitrite oxidoreductase, beta subunit: narH; nitrate reductase gamma subunit: narI.
(2) Nitrite => Ammonia. Ammonia + 3 NAD+ + 2 H2O <=> Nitrite + 3 NADH + 3 H+ (R00787, EC 1.7.1.15). Catalysed by nitrite reductase (NADH) large subunit: nirB (NYE86_07315); nitrite reductase (NADH) small subunit: nirD (NYE86_07310).

## Modules complete in this genome
- Dissimilatory nitrate reduction, nitrate => ammonia (M00530)
